Valine, leucine and isoleucine degradation in an organism or community that the file does not name
Subsystem of bin90.mdl (vicru93/Community-scale-metabolic-modelling-in-AD), a genome-scale metabolic model of an organism or community that the file does not name. It holds 4 reactions and 4 genes.
The model file names no subsystems; reactions are grouped by the subsystem or pathway that their identifiers have in BiGG, VMH, KEGG or MetaCyc, so a group may be only a fragment of its pathway.

1. L-Isoleucine:2-oxoglutarate aminotransferase, EC 2.6.1.42
   2-Oxoglutarate + L-Isoleucine <=> L-Glutamate + 3MOP  (cytosol)
   Genes: bin90.fa_assembly.RAST.CDS.1712 and bin90.fa_assembly.RAST.CDS.1712_mRNA

2. L-Valine:2-oxoglutarate aminotransferase, EC 2.6.1.42, 2.6.1.6
   2-Oxoglutarate + L-Valine <=> L-Glutamate + 3-Methyl-2-oxobutanoate  (cytosol)
   Genes: bin90.fa_assembly.RAST.CDS.1712 and bin90.fa_assembly.RAST.CDS.1712_mRNA

3. L-Leucine:2-oxoglutarate aminotransferase, EC 2.6.1.42, 2.6.1.6, 2.6.1.67
   2-Oxoglutarate + L-Leucine <=> L-Glutamate + 4MOP  (cytosol)
   Genes: bin90.fa_assembly.RAST.CDS.1712 and bin90.fa_assembly.RAST.CDS.1712_mRNA

4. acetyl-CoA:propanoyl-CoA 2-C-acetyltransferase, EC 2.3.1.16, 2.3.1.9
   Acetyl-CoA + Propionyl-CoA <=> CoA + 2-Methylacetoacetyl-CoA  (cytosol)
   Genes: bin90.fa_assembly.RAST.CDS.467_mRNA and bin90.fa_assembly.RAST.CDS.467

Genes: bin90.fa_assembly.RAST.CDS.1712, bin90.fa_assembly.RAST.CDS.1712_mRNA, bin90.fa_assembly.RAST.CDS.467_mRNA, bin90.fa_assembly.RAST.CDS.467